# Nucleotide metabolism - Microbulbifer thermotolerans
KEGG pathway mthd01232
Organism: Microbulbifer thermotolerans (Prokaryotes > Bacteria > other Gammaproteobacteria > Microbulbifer)
Genes are placed on KEGG's reference pathway by orthology. The organism may not use every step.
Class: Pathway map

Deoxyribonucleotide biosynthesis, ADP/GDP/CDP/UDP => dATP/dGTP/dCTP/dUTP (module M00053, complete in this genome):
1) ADP => dADP. dADP + Thioredoxin disulfide + H2O <=> Thioredoxin + ADP (R02017, EC 1.17.4.1). Catalysed by ribonucleoside-diphosphate reductase alpha chain: A3224_00325, A3224_05560; ribonucleoside-diphosphate reductase beta chain: A3224_05555.
2) dADP <=> dATP. ATP + dADP <=> ADP + dATP (R01137, EC 2.7.4.6). Catalysed by nucleoside-diphosphate kinase: A3224_11400.
3) New starting compound: GDP => dGDP. dGDP + Thioredoxin disulfide + H2O <=> GDP + Thioredoxin (R02019, EC 1.17.4.1). Catalysed by ribonucleoside-diphosphate reductase alpha chain: A3224_00325, A3224_05560; ribonucleoside-diphosphate reductase beta chain: A3224_05555.
4) dGDP <=> dGTP. ATP + dGDP <=> ADP + dGTP (R01857, EC 2.7.4.6). Catalysed by nucleoside-diphosphate kinase: A3224_11400.
5) New starting compound: CDP => dCDP. dCDP + Thioredoxin disulfide + H2O <=> Thioredoxin + CDP (R02024, EC 1.17.4.1). Catalysed by ribonucleoside-diphosphate reductase alpha chain: A3224_00325, A3224_05560; ribonucleoside-diphosphate reductase beta chain: A3224_05555.
6) dCDP <=> dCTP. ATP + dCDP <=> ADP + dCTP (R02326, EC 2.7.4.6). Catalysed by nucleoside-diphosphate kinase: A3224_11400.
7) New starting compound: UDP <=> dUDP. dUDP + Thioredoxin disulfide + H2O <=> Thioredoxin + UDP (R02018, EC 1.17.4.1). Catalysed by ribonucleoside-diphosphate reductase alpha chain: A3224_00325, A3224_05560; ribonucleoside-diphosphate reductase beta chain: A3224_05555.
8) dUDP <=> dUTP. ATP + dUDP <=> ADP + dUTP (R02331, EC 2.7.4.6). Catalysed by nucleoside-diphosphate kinase: A3224_11400.

Guanine ribonucleotide biosynthesis, IMP => GDP,GTP (module M00050, complete in this genome):
1) IMP => Xanthosine 5'-phosphate. IMP + NAD+ + H2O <=> Xanthosine 5'-phosphate + NADH + H+ (R01130, EC 1.1.1.205). Catalysed by IMP dehydrogenase: A3224_05985.
2) Xanthosine 5'-phosphate => GMP. ATP + Xanthosine 5'-phosphate + Ammonia <=> AMP + Diphosphate + GMP (R01230, EC 6.3.5.2). Catalysed by GMP synthase (glutamine-hydrolysing): guaA (A3224_05990). Alternatively: ATP + Xanthosine 5'-phosphate + L-Glutamine + H2O <=> AMP + Diphosphate + GMP + L-Glutamate (R01231, EC 6.3.5.2). Catalysed by GMP synthase (glutamine-hydrolysing): guaA.
3) GMP <=> GDP. ATP + GMP <=> ADP + GDP (R00332, EC 2.7.4.8). Catalysed by guanylate kinase: gmk (A3224_15895).
4) GDP <=> GTP. ATP + GDP <=> ADP + GTP (R00330, EC 2.7.4.6). Catalysed by nucleoside-diphosphate kinase: A3224_11400.

Pyrimidine ribonucleotide biosynthesis, UMP => UDP/UTP,CDP/CTP (module M00052, complete in this genome):
1) UMP <=> UDP. ATP + UMP <=> ADP + UDP (R00158, EC 2.7.4.22). Catalysed by uridylate kinase: A3224_06140.
2) UDP <=> UTP. ATP + UDP <=> ADP + UTP (R00156, EC 2.7.4.6). Catalysed by nucleoside-diphosphate kinase: A3224_11400.
3) UTP => CTP. ATP + UTP + Ammonia <=> ADP + Orthophosphate + CTP (R00571, EC 6.3.4.2). Catalysed by CTP synthase: pyrG (A3224_10560). Alternatively: ATP + UTP + L-Glutamine + H2O <=> ADP + Orthophosphate + CTP + L-Glutamate (R00573, EC 6.3.4.2). Catalysed by CTP synthase: pyrG.
4) CTP <=> CDP. ATP + CDP <=> ADP + CTP (R00570, EC 2.7.4.6). Catalysed by nucleoside-diphosphate kinase: A3224_11400.

Adenine ribonucleotide biosynthesis, IMP => ADP,ATP (module M00049, complete in this genome):
1) IMP => N6-(1,2-Dicarboxyethyl)-AMP. GTP + IMP + L-Aspartate <=> GDP + Orthophosphate + N6-(1,2-Dicarboxyethyl)-AMP (R01135, EC 6.3.4.4). Catalysed by adenylosuccinate synthase: A3224_01180.
2) N6-(1,2-Dicarboxyethyl)-AMP => AMP. N6-(1,2-Dicarboxyethyl)-AMP <=> Fumarate + AMP (R01083, EC 4.3.2.2). Catalysed by adenylosuccinate lyase: A3224_07965.
3) AMP <=> ADP. ATP + AMP <=> 2 ADP (R00127, EC 2.7.4.3). Catalysed by adenylate kinase: A3224_06485.
4) ADP <=> ATP. ATP + NDP <=> ADP + Nucleoside triphosphate (R00331, EC 2.7.4.6). Catalysed by nucleoside-diphosphate kinase: A3224_11400.

Pyrimidine deoxyribonucleotide biosynthesis, UDP => dTTP (module M00938, partly present):
1) UDP <=> dUDP. Reaction R02018 (A3224_00325, A3224_05560, A3224_05555), as in step 7 of module M00053.
2) dUDP <=> dUTP. Reaction R02331 (A3224_11400), as in step 8 of module M00053.
3) dUTP => dUMP. Reaction R02100. No gene is listed for this step.
4) dUMP => dTMP. dUMP + 5,10-Methylenetetrahydrofolate <=> Dihydrofolate + dTMP (R02101, EC 2.1.1.45). Catalysed by thymidylate synthase: A3224_14030.
5) dTMP => dTDP. ATP + dTMP <=> ADP + dTDP (R02094, EC 2.7.4.9). Catalysed by dTMP kinase: A3224_07795.
6) dTDP <=> dTTP. ATP + dTDP <=> ADP + dTTP (R02093, EC 2.7.4.6). Catalysed by nucleoside-diphosphate kinase: A3224_11400.

Adenine ribonucleotide degradation, AMP => Urate (module M00958, partly present):
1) AMP => IMP. Reaction R00181. No gene is listed for this step.
2) IMP => Inosine. IMP + H2O <=> Inosine + Orthophosphate (R01126, EC 3.1.3.5, 3.1.3.-). Catalysed by 5'-nucleotidase: A3224_07875; GMP/IMP 5'-nucleotidase: A3224_15205.
3) From the substrate of step 1: AMP => Adenosine. AMP + H2O <=> Adenosine + Orthophosphate (R00183, EC 3.1.3.5). Catalysed by 5'-nucleotidase: A3224_07875.
4) Adenosine => Inosine. Adenosine + H2O <=> Inosine + Ammonia (R01560, EC 3.5.4.4). Catalysed by purine-nucleoside/S-methyl-5'-thioadenosine phosphorylase / adenosine deaminase: A3224_02795.
5) Inosine <=> Hypoxanthine. Inosine + Orthophosphate <=> Hypoxanthine + alpha-D-Ribose 1-phosphate (R01863, EC 2.4.2.1). Catalysed by purine-nucleoside/S-methyl-5'-thioadenosine phosphorylase / adenosine deaminase: A3224_02795.
6) Hypoxanthine => Xanthine. Reaction R01768 or R01769. No gene is listed for this step.
7) Xanthine => Urate. Reaction R02103 or R02107. No gene is listed for this step.

Guanine ribonucleotide degradation, GMP => Urate (module M00959, partly present):
1) GMP => Guanosine. GMP + H2O <=> Guanosine + Orthophosphate (R01227, EC 3.1.3.5, 3.1.3.-). Catalysed by 5'-nucleotidase: A3224_07875; GMP/IMP 5'-nucleotidase: A3224_15205.
2) Guanosine <=> Guanine. Guanosine + Orthophosphate <=> Guanine + alpha-D-Ribose 1-phosphate (R02147, EC 2.4.2.1). Catalysed by purine-nucleoside/S-methyl-5'-thioadenosine phosphorylase / adenosine deaminase: A3224_02795.
3) Guanine => Xanthine. Reaction R01676. No gene is listed for this step.
4) Xanthine => Urate. Reaction R02103 or R02107. No gene is listed for this step.

Further reactions:
  dGMP => Deoxyguanosine. dGMP + H2O <=> Deoxyguanosine + Orthophosphate (R01968, EC 3.1.3.5). Catalysed by 5'-nucleotidase: A3224_07875.
  dGMP <=> dGDP. ATP + dGMP <=> ADP + dGDP (R02090, EC 2.7.4.8). Catalysed by guanylate kinase: gmk.
  UMP => Uridine. UMP + H2O <=> Uridine + Orthophosphate (R00963, EC 3.1.3.5). Catalysed by 5'-nucleotidase: A3224_07875.
  CMP => Cytidine. CMP + H2O <=> Cytidine + Orthophosphate (R00511, EC 3.1.3.5). Catalysed by 5'-nucleotidase: A3224_07875.
  CMP <=> CDP. ATP + CMP <=> ADP + CDP (R00512, EC 2.7.4.25). Catalysed by CMP/dCMP kinase: A3224_06920.
  dUMP => dUDP. ATP + dUMP <=> ADP + dUDP (R02098, EC 2.7.4.9). Catalysed by dTMP kinase: A3224_07795.
  dUMP => Deoxyuridine. dUMP + H2O <=> Deoxyuridine + Orthophosphate (R02102, EC 3.1.3.5). Catalysed by 5'-nucleotidase: A3224_07875.
  dCMP => Deoxycytidine. dCMP + H2O <=> Deoxycytidine + Orthophosphate (R01664, EC 3.1.3.5). Catalysed by 5'-nucleotidase: A3224_07875.
  dCMP <=> dCDP. ATP + dCMP <=> ADP + dCDP (R01665, EC 2.7.4.25). Catalysed by CMP/dCMP kinase: A3224_06920.
  dCTP => dUTP. dCTP + H2O <=> dUTP + Ammonia (R02325, EC 3.5.4.13). Catalysed by dCTP deaminase: dcd (A3224_05360).
  dTMP => Thymidine. dTMP + H2O <=> Thymidine + Orthophosphate (R01569, EC 3.1.3.5). Catalysed by 5'-nucleotidase: A3224_07875.
  dTTP => dTMP. dTTP + H2O <=> dTMP + Diphosphate (R11323, EC 3.6.1.9, 3.6.1.-). Catalysed by nucleoside triphosphate diphosphatase: A3224_06475; nucleoside triphosphate pyrophosphatase: A3224_04965.
  Adenosine <=> Adenine. Adenosine + Orthophosphate <=> Adenine + alpha-D-Ribose 1-phosphate (R01561, EC 2.4.2.1). Catalysed by purine-nucleoside/S-methyl-5'-thioadenosine phosphorylase / adenosine deaminase: A3224_02795.
  Xanthosine 5'-phosphate => Xanthosine. Xanthosine 5'-phosphate + H2O <=> Xanthosine + Orthophosphate (R02719, EC 3.1.3.5). Catalysed by 5'-nucleotidase: A3224_07875.
  ATP => AMP. ATP + H2O <=> AMP + Diphosphate (R00087, EC 3.6.1.9). Catalysed by nucleoside triphosphate diphosphatase: A3224_06475.
  ATP => dATP. ATP + Formate <=> dATP + CO2 + H2O (R11634, EC 1.1.98.6). Catalysed by ribonucleoside-triphosphate reductase (formate): A3224_03970.
  GTP => GMP. GTP + H2O <=> GMP + Diphosphate (R00426, EC 3.6.1.9). Catalysed by nucleoside triphosphate diphosphatase: A3224_06475.
  GTP => dGTP. GTP + Formate <=> dGTP + CO2 + H2O (R11633, EC 1.1.98.6). Catalysed by ribonucleoside-triphosphate reductase (formate): A3224_03970.
  UTP => UMP. UTP + H2O <=> UMP + Diphosphate (R00662, EC 3.6.1.9, 3.6.1.-). Catalysed by nucleoside triphosphate diphosphatase: A3224_06475; nucleoside triphosphate pyrophosphatase: A3224_04965.
  UTP => dUTP. UTP + Formate <=> dUTP + CO2 + H2O (R11635, EC 1.1.98.6). Catalysed by ribonucleoside-triphosphate reductase (formate): A3224_03970.
  CTP => CMP. CTP + H2O <=> CMP + Diphosphate (R00515, EC 3.6.1.9, 3.6.1.-). Catalysed by nucleoside triphosphate diphosphatase: A3224_06475; nucleoside triphosphate pyrophosphatase: A3224_04965.
  CTP => dCTP. CTP + Formate <=> dCTP + CO2 + H2O (R11636, EC 1.1.98.6). Catalysed by ribonucleoside-triphosphate reductase (formate): A3224_03970.
  XTP => Xanthosine 5'-phosphate. XTP + H2O <=> Xanthosine 5'-phosphate + Diphosphate (R02720, EC 3.6.1.66). Catalysed by XTP/dITP diphosphohydrolase: A3224_00930.
  dIDP <=> dITP. ATP + dIDP <=> ADP + dITP (R03530, EC 2.7.4.6). Catalysed by nucleoside-diphosphate kinase: A3224_11400.
  dITP => 2'-Deoxyinosine 5'-phosphate. dITP + H2O <=> 2'-Deoxyinosine 5'-phosphate + Diphosphate (R03531, EC 3.6.1.66). Catalysed by XTP/dITP diphosphohydrolase: A3224_00930.
  2'-Deoxyinosine 5'-phosphate => Deoxyinosine. 2'-Deoxyinosine 5'-phosphate + H2O <=> Deoxyinosine + Orthophosphate (R12958, EC 3.1.3.5). Catalysed by 5'-nucleotidase: A3224_07875.
  IDP <=> ITP. ATP + IDP <=> ADP + ITP (R00722, EC 2.7.4.6). Catalysed by nucleoside-diphosphate kinase: A3224_11400.
  dAMP <=> dADP. ATP + dAMP <=> ADP + dADP (R01547, EC 2.7.4.3). Catalysed by adenylate kinase: A3224_06485.
  dAMP => Deoxyadenosine. dAMP + H2O <=> Deoxyadenosine + Orthophosphate (R02088, EC 3.1.3.5). Catalysed by 5'-nucleotidase: A3224_07875.

Modules complete in this genome:
  Adenine ribonucleotide biosynthesis, IMP => ADP,ATP (M00049)
  Guanine ribonucleotide biosynthesis, IMP => GDP,GTP (M00050)
  Pyrimidine ribonucleotide biosynthesis, UMP => UDP/UTP,CDP/CTP (M00052)
  Deoxyribonucleotide biosynthesis, ADP/GDP/CDP/UDP => dATP/dGTP/dCTP/dUTP (M00053)
